A KEGG organism pathway
Organism: Hydrogenophaga sp. BPS33 (Prokaryotes > Bacteria > Betaproteobacteria > Hydrogenophaga)
Genes are placed on KEGG's reference pathway by orthology. The organism may not use every step.

## Reactions
dTDP-glucose => dTDP-4-oxo-6-deoxy-D-glucose. dTDP-glucose <=> dTDP-4-oxo-6-deoxy-D-glucose + H2O (R06513, EC 4.2.1.46). Catalysed by dTDP-glucose 4,6-dehydratase: rfbB (F9K07_02205).
(S)-4-Hydroxymandelate => 4-Hydroxyphenylglyoxylate. (S)-4-Hydroxymandelate + Oxygen <=> 4-Hydroxyphenylglyoxylate + Hydrogen peroxide (R06633, EC 1.1.3.46). Catalysed by 4-hydroxymandelate oxidase: F9K07_18330.

The pathway described above: Biosynthesis of vancomycin group antibiotics - Hydrogenophaga sp. BPS33
KEGG pathway hyn01055
Class: Metabolism > Metabolism of terpenoids and polyketides
